Glycerophospholipid metabolism - Campylobacter concisus ATCC 33237
KEGG pathway ccoc00564
Organism: Campylobacter concisus ATCC 33237 (Prokaryotes > Bacteria > Campylobacterota > Campylobacter)
The steps and any description are KEGG's general ones. This genome's genes are matched to them by orthology.
Class: Metabolism > Lipid metabolism

## Phosphatidylethanolamine (PE) biosynthesis, PA => PS => PE (module M00093, complete in this genome)
1. Phosphatidate => CDP-diacylglycerol. CTP + Phosphatidate <=> Diphosphate + CDP-diacylglycerol (R01799, EC 2.7.7.41). Catalysed by phosphatidate cytidylyltransferase: cdsA (CCON33237_1364).
2. CDP-diacylglycerol => Phosphatidylserine. CDP-diacylglycerol + L-Serine <=> CMP + Phosphatidylserine (R01800, EC 2.7.8.8). Catalysed by CDP-diacylglycerol---serine O-phosphatidyltransferase: pssA (CCON33237_1453).
3. Phosphatidylserine => Phosphatidylethanolamine. Phosphatidylserine <=> Phosphatidylethanolamine + CO2 (R02055, EC 4.1.1.65). Catalysed by phosphatidylserine decarboxylase: psd (CCON33237_0585), CCON33237_1454.

## Further reactions
* 1,2-Diacyl-sn-glycerol => Phosphatidate. ATP + 1,2-Diacyl-sn-glycerol <=> ADP + Phosphatidate (R02240, EC 2.7.1.107). Catalysed by diacylglycerol kinase (ATP): dgkA (CCON33237_0158).
* Phosphatidylcholine => 1-Acyl-sn-glycero-3-phosphocholine. Phosphatidylcholine + H2O <=> 1-Acyl-sn-glycero-3-phosphocholine + Fatty acid (R01315, EC 3.1.1.4). Catalysed by phospholipase A1/A2: pldA (CCON33237_1672).
* Phosphatidylcholine => 2-Acyl-sn-glycero-3-phosphocholine. Phosphatidylcholine + H2O <=> 2-Acyl-sn-glycero-3-phosphocholine + Fatty acid (R01316, EC 3.1.1.32). Catalysed by phospholipase A1/A2: pldA.
* sn-Glycerol 3-phosphate <=> Glycerone phosphate. sn-Glycerol 3-phosphate + NAD+ <=> Glycerone phosphate + NADH + H+ (R00842, EC 1.1.1.94). Catalysed by glycerol-3-phosphate dehydrogenase (NAD(P)+): gpsA (CCON33237_1033).
* 1-Acyl-sn-glycerol 3-phosphate => Phosphatidate. Phosphatidate + CoA <=> 1-Acyl-sn-glycerol 3-phosphate + Acyl-CoA (R02241, EC 2.3.1.51). Catalysed by 1-acyl-sn-glycerol-3-phosphate acyltransferase: plsC (CCON33237_0978).
* sn-Glycerol 3-phosphate <=> Glycerone phosphate. sn-Glycerol 3-phosphate + NADP+ <=> Glycerone phosphate + NADPH + H+ (R00844, EC 1.1.1.94). Catalysed by glycerol-3-phosphate dehydrogenase (NAD(P)+): gpsA.
* sn-Glycerol 3-phosphate => 1-Acyl-sn-glycerol 3-phosphate. Acyl phosphate + sn-Glycerol 3-phosphate <=> 1-Acyl-sn-glycerol 3-phosphate + Orthophosphate (R12241, EC 2.3.1.275). Catalysed by acyl phosphate:glycerol-3-phosphate acyltransferase: plsY (CCON33237_1526).
* Phosphatidylserine => 2-Acyl-sn-glycero-3-phosphoserine. Phosphatidylserine + H2O <=> 2-Acyl-sn-glycero-3-phosphoserine + Fatty acid (R04034, EC 3.1.1.32). Catalysed by phospholipase A1/A2: pldA.
* Phosphatidylethanolamine => 1-Acyl-sn-glycero-3-phosphoethanolamine. Phosphatidylethanolamine + H2O <=> 1-Acyl-sn-glycero-3-phosphoethanolamine + Fatty acid (R02053, EC 3.1.1.4). Catalysed by phospholipase A1/A2: pldA.
* Phosphatidylethanolamine => 2-Acyl-sn-glycero-3-phosphoethanolamine. Phosphatidylethanolamine + H2O <=> 2-Acyl-sn-glycero-3-phosphoethanolamine + Fatty acid (R02054, EC 3.1.1.32). Catalysed by phospholipase A1/A2: pldA.
* 2-Acyl-sn-glycero-3-phosphoethanolamine => Phosphatidylethanolamine. Acyl-[acyl-carrier protein] + 2-Acyl-sn-glycero-3-phosphoethanolamine <=> Acyl-carrier protein + Phosphatidylethanolamine (R04864, EC 2.3.1.40). Catalysed by acyl-[acyl-carrier-protein]-phospholipid O-acyltransferase / long-chain-fatty-acid--[acyl-carrier-protein] ligase: aas (CCON33237_1601).
* CDP-diacylglycerol => Phosphatidylglycerophosphate. CDP-diacylglycerol + sn-Glycerol 3-phosphate <=> CMP + Phosphatidylglycerophosphate (R01801, EC 2.7.8.5). Catalysed by CDP-diacylglycerol---glycerol-3-phosphate 3-phosphatidyltransferase: pgsA (CCON33237_1068).
* Phosphatidylglycerophosphate => Phosphatidylglycerol. Phosphatidylglycerophosphate + H2O <=> Phosphatidylglycerol + Orthophosphate (R02029, EC 3.1.3.27). Catalysed by phosphatidylglycerophosphatase A: pgpA (CCON33237_1234).

## Modules complete in this genome
* Phosphatidylethanolamine (PE) biosynthesis, PA => PS => PE (M00093)
